One subsystem of Path2Models BMID000000140892, a genome-scale metabolic model of Streptococcus pneumoniae (strain 70585): 4 reactions and 5 genes.
The model assigns no subsystems; reactions are grouped by the KEGG pathway of their KEGG reaction, so a group may be only a fragment of its pathway. Arrows are two-way because the pipeline did not curate directions.

reaction | equation | compartment | EC | gene rule | PMID
Digalactosylceramide galactohydrolase | H2O + lactosyl-N-acylsphingosine <=> D-galactosyl-N-acylsphingosine + D-galactopyranose | intracellular | 3.2.1.22 | SP70585_1956 or SP70585_2287 | -
Acylneuraminyl hydrolase | H2O + GM4 <=> H(+) + N-acetylneuraminate + D-galactosyl-N-acylsphingosine | intracellular | 3.2.1.18 | SP70585_1726 or SP70585_1731 | -
R06099 | H2O + lactosyl-N-acylsphingosine <=> beta-D-glucosyl-(1<->1)-ceramide + D-galactopyranose | intracellular | 3.2.1.23 | SP70585_0707 | -
UDP-galactose:beta-D-glucosyl-(1<->1)-ceramide beta-1,4-galactosyltransferase | H(+) + UDP + lactosyl-N-acylsphingosine <=> beta-D-glucosyl-(1<->1)-ceramide + UDP-alpha-D-galactose | intracellular | 2.4.1.274, 2.4.1.275 | SP70585_0707 | -

Subsystem: Sphingolipid metabolism